One subsystem of Path2Models BMID000000141673, a genome-scale metabolic model of Brucella abortus A13334: 2 reactions and 3 genes.
The model assigns no subsystems; reactions are grouped by the KEGG pathway of their KEGG reaction, so a group may be only a fragment of its pathway. Arrows are two-way because the pipeline did not curate directions.

- H(+) + NADH(2-) + retinal <=> all-trans-retinol + NAD(+) in the intracellular. retinol:NAD+ oxidoreductase (EC 1.1.1.1, 1.1.1.105), encoded by BAA13334_I00140 or BAA13334_I00256 or BAA13334_I02281. KEGG R02124.
- H(+) + retinal + NADPH <=> all-trans-retinol + NADP(+) in the intracellular. retinol: NADP+ oxidoreductase (EC 1.1.1.-, 1.1.1.105, 1.1.1.300), encoded by BAA13334_I00140 or BAA13334_I00256 or BAA13334_I02281. KEGG R08379.

Subsystem: Retinol metabolism